One subsystem of AGORA2 Ruminococcaceae nov ERR1022448, a genome-scale metabolic model of Ruminococcaceae nov ERR1022448, version 2.01: 4 reactions and 4 genes.

reaction | equation | compartment | EC | gene rule | PMID
Coproporphyrinogen Oxidase (O2 Required) | Coproporphyrinogen III + 2 H+ + O2 => 2 CO2 + 2 H2O + Protoporphyrinogen IX | cytosol | 1.3.3.3 | ERR1022448.contigs.RAST.CDS.939 | -
glutamate-1-semialdehyde aminotransferase | L-Glutamate 1-semialdehyde <=> 5-Amino-4-oxopentanoate | cytosol | 5.4.3.8 | ERR1022448.contigs.RAST.CDS.1666 | -
Porphobilinogen Synthase | 2 5-Amino-4-oxopentanoate => 2 H2O + H+ + Porphobilinogen | cytosol | 4.2.1.24 | ERR1022448.contigs.RAST.CDS.1665 | -
Hydroxymethylbilane Synthase | H2O + 4 Porphobilinogen => Hydroxymethylbilane + 4 Ammonium | cytosol | 2.5.1.61, 4.3.1.8 | ERR1022448.contigs.RAST.CDS.1663 | -

Genes: ERR1022448.contigs.RAST.CDS.939, ERR1022448.contigs.RAST.CDS.1666, ERR1022448.contigs.RAST.CDS.1663, ERR1022448.contigs.RAST.CDS.1665

Subsystem: Heme synthesis